One subsystem of Path2Models BMID000000142406, a genome-scale metabolic model of Escherichia coli (strain ATCC 33849 / DSM 4235 / NCIB 12045 / K12 / DH1): 16 reactions and 27 genes.
The model assigns no subsystems; reactions are grouped by the KEGG pathway of their KEGG reaction, so a group may be only a fragment of its pathway. Arrows are two-way because the pipeline did not curate directions.

1. (S)-3-Hydroxybutanoyl-CoA hydro-lyase, EC 4.2.1.-, 4.2.1.116, 4.2.1.17, 4.2.1.55
   H2O + crotonoyl-CoA(4-) <-> (S)-3-hydroxybutanoyl-CoA(4-)  (intracellular)
   Genes: EcDH1_1316 or EcDH1_2252 or EcDH1_4135

2. (S)-3-Hydroxybutanoyl-CoA:NADP+ oxidoreductase, EC 1.1.1.157, 1.1.1.35
   H(+) + acetoacetyl-CoA(4-) + NADPH <-> (S)-3-hydroxybutanoyl-CoA(4-) + NADP(+)  (intracellular)
   Genes: EcDH1_2250 or EcDH1_1316 or EcDH1_4135

3. Acetyl-CoA:acetyl-CoA C-acetyltransferase, EC 2.3.1.16, 2.3.1.9
   CoA + acetoacetyl-CoA(4-) <-> 2 acetyl-CoA(4-)  (intracellular)
   Genes: EcDH1_0846 or EcDH1_1434

4. Succinyl-CoA:acetyl-CoA C-acyltransferase, EC 2.3.1.-, 2.3.1.16, 2.3.1.174
   CoA + 3-oxoadipyl-CoA(5-) <-> acetyl-CoA(4-) + succinyl-CoA(5-)  (intracellular)
   Genes: EcDH1_2248 or EcDH1_1315

5. acetaldehyde:NAD+ oxidoreductase (CoA-acetylating), EC 1.2.1.10
   H(+) + NADH(2-) + acetyl-CoA(4-) <-> CoA + acetaldehyde + NAD(+)  (intracellular)
   Genes: EcDH1_1215 or EcDH1_2409 or EcDH1_3255 or MetaCyc_GJMW_121_MONOMER or MetaCyc_GJMW_1244_MONOMER or MetaCyc_GJMW_2168_MONOMER or MetaCyc_GJMW_2277_MONOMER or MetaCyc_GJMW_2393_MONOMER or MetaCyc_GJMW_3323_MONOMER

6. 4-hydroxy-2-oxopentanoate pyruvate-lyase (acetaldehyde-forming), EC 4.1.3.39
   pyruvate + acetaldehyde <-> 4-hydroxy-2-oxopentanoate  (intracellular)
   Genes: EcDH1_3254 or MetaCyc_GJMW_3322_MONOMER

7. R02601, EC 4.2.1.-, 4.2.1.80
   H2O + 2-Hydroxy-2,4-pentadienoate <-> 4-hydroxy-2-oxopentanoate  (intracellular)
   Genes: EcDH1_3256 or MetaCyc_GJMW_3324_MONOMER

8. benzene,NADH:oxygene 1,2-oxidoreductase, EC 1.14.12.3
   H(+) + NADH(2-) + benzene + dioxygen <-> cis-1,2-dihydrobenzene-1,2-diol + NAD(+)  (intracellular)
   Genes: EcDH1_1126 or EcDH1_1128

9. 2-Hydroxymuconate semialdehyde:NAD+ 6-oxidoreductase, EC 1.2.1.-, 1.2.1.32, 1.2.1.85
   2-Hydroxymuconate semialdehyde + H2O + NAD(+) <-> H(+) + NADH(2-) + (3E)-2-oxohex-3-enedioate  (intracellular)
   Genes: MetaCyc_GJMW_3363_MONOMER

10. R03966, EC 5.3.2.-, 5.3.2.6
   (3E)-2-oxohex-3-enedioate <-> (3E)-2-oxohex-3-enedioate  (intracellular)
   Genes: EcDH1_2186 or MetaCyc_GJMW_2233_MONOMER

11. 4-Oxalocrotonate carboxy-lyase, EC 4.1.1.77
   H(+) + (3E)-2-oxohex-3-enedioate <-> CO(2) + 2-Hydroxy-2,4-pentadienoate  (intracellular)
   Genes: MetaCyc_GJMW_3324_MONOMER

12. 4-Carboxymuconolactone carboxy-lyase, EC 4.1.1.44
   H(+) + 2-(carboxylatomethyl)-5-oxo-2,5-dihydro-2-furoate(2-) <-> CO(2) + 5-oxo-4,5-dihydro-2-furylacetate  (intracellular)
   Genes: MetaCyc_GJMW_1934_MONOMER

13. 4-carboxymethylbut-3-en-4-olide enol-lactonohydrolase, EC 3.1.1.24
   H2O + 5-oxo-4,5-dihydro-2-furylacetate <-> H(+) + 3-oxoadipate  (intracellular)

14. 2-aminobenzenesulfonate, NADH:oxygen oxidoreductase (2,3-hydroxylating, ammonia-forming), EC 1.14.12.14
   2 H(+) + NADH(2-) + 2-aminobenzenesulfonate + dioxygen <-> NH4(+) + 2,3-dihydroxybenzenesulfonate + NAD(+)  (intracellular)

15. Protocatechuate:oxygen 3,4-oxidoreductase (decyclizing), EC 1.13.11.3
   2 H(+) + 3-carboxy-cis,cis-muconate(3-) <-> 3,4-dihydroxybenzoate + dioxygen  (intracellular)

16. 2-Carboxy-2,5-dihydro-5-oxofuran-2-acetate lyase (decyclizing), EC 5.5.1.2
   H(+) + 3-carboxy-cis,cis-muconate(3-) <-> 2-(carboxylatomethyl)-5-oxo-2,5-dihydro-2-furoate(2-)  (intracellular)

Genes: EcDH1_1316, EcDH1_2252, EcDH1_4135, EcDH1_0846, EcDH1_1434, EcDH1_3254, MetaCyc_GJMW_3322_MONOMER, EcDH1_3256, MetaCyc_GJMW_3324_MONOMER, EcDH1_2248, EcDH1_1315, EcDH1_1126, EcDH1_1128, EcDH1_2250, EcDH1_2186, MetaCyc_GJMW_2233_MONOMER, EcDH1_1215, EcDH1_2409, EcDH1_3255, MetaCyc_GJMW_121_MONOMER, MetaCyc_GJMW_1244_MONOMER, MetaCyc_GJMW_2168_MONOMER, MetaCyc_GJMW_2277_MONOMER, MetaCyc_GJMW_2393_MONOMER, MetaCyc_GJMW_3323_MONOMER, MetaCyc_GJMW_3363_MONOMER, MetaCyc_GJMW_1934_MONOMER

Subsystem: Benzoate degradation